One subsystem of Path2Models BMID000000141407, a genome-scale metabolic model of Nitrosomonas europaea (strain ATCC 19718 / NBRC 14298): 5 reactions and 9 genes.
The model assigns no subsystems; reactions are grouped by the KEGG pathway of their KEGG reaction, so a group may be only a fragment of its pathway. Arrows are two-way because the pipeline did not curate directions.

1. R03898, EC 4.2.1.35
   H2O + citraconate(2-) ⇌ D-erythro-3-methylmalate(2-)  (intracellular)
   Genes: NE0685 or NE0687

2. (2R,3S)-3-methylmalate:NAD+ oxidoreductase, EC 1.1.1.85, 1.1.1.n5
   NADH(2-) + CO(2) + 2-oxobutanoate ⇌ D-erythro-3-methylmalate(2-) + NAD(+)  (intracellular)
   Genes: NE0688

3. (R)-2-Methylmalate hydro-lyase, EC 4.2.1.35
   H2O + citraconate(2-) ⇌ D-citramalate(2-)  (intracellular)
   Genes: NE0685 or NE0687

4. pyruvate:pyruvate acetaldehydetransferase (decarboxylating), EC 2.2.1.6, 4.1.3.18
   H(+) + 2 pyruvate ⇌ CO(2) + 2-acetyllactate  (intracellular)
   Genes: NE1324 or NE1325 or MetaCyc_GJNO_1351_MONOMER or MetaCyc_GJNO_1352_MONOMER

5. Itaconate:CoA ligase (ADP-forming), EC 6.2.1.5
   CoA + itaconate(2-) + ATP ⇌ itaconyl-CoA(5-) + ADP + phosphate  (intracellular)
   Genes: NE0050 or NE0051

Genes: NE0685, NE0687, NE0688, NE1324, NE1325, MetaCyc_GJNO_1351_MONOMER, MetaCyc_GJNO_1352_MONOMER, NE0050, NE0051

Subsystem: C5-Branched dibasic acid metabolism